A KEGG organism pathway
Organism: Vibrio sp. VB16 (Prokaryotes > Bacteria > other Gammaproteobacteria > Vibrio)
Genes are placed on KEGG's reference pathway by orthology. The organism may not use every step.
Only part of this genome's gene assignments is listed here.

Reactions:
Nitrate <=> Nitrite. Nitrite + Acceptor + H2O <=> Nitrate + Reduced acceptor (R00798, EC 1.7.99.-). Catalysed by nitrate reductase (cytochrome): napA (IUZ65_019425).
Nitrate => Nitrite. 2 Ferrocytochrome + Nitrate <=> 2 Ferricytochrome + Nitrite + H2O (R03071, EC 1.9.6.1). Catalysed by nitrate reductase (cytochrome): napA.
Ammonia => L-Glutamine. ATP + L-Glutamate + Ammonia <=> ADP + Orthophosphate + L-Glutamine (R00253, EC 6.3.1.2). Catalysed by glutamine synthetase: glnA (IUZ65_000535).
L-Glutamate <=> Ammonia. L-Glutamate + NADP+ + H2O <=> 2-Oxoglutarate + Ammonia + NADPH + H+ (R00248, EC 1.4.1.13). Catalysed by glutamate synthase (NADPH) large chain: gltB (IUZ65_002355).
L-Glutamine => L-Glutamate. 2 L-Glutamate + NADP+ <=> L-Glutamine + 2-Oxoglutarate + NADPH + H+ (R00114, EC 1.4.1.13). Catalysed by glutamate synthase (NADPH) large chain: gltB.
Hydroxylamine => Ammonia. Ammonia + NAD+ + H2O <=> Hydroxylamine + NADH + H+ (R00143, EC 1.7.99.1). Catalysed by hydroxylamine reductase: hcp (IUZ65_019210).

Name of this pathway: Nitrogen metabolism - Vibrio sp. VB16
KEGG pathway viv00910
Class: Metabolism > Energy metabolism

The biological process of the nitrogen cycle is a complex interplay among different microorganisms catalyzing different reactions, where nitrogen is found in various oxidation states ranging from +5 in nitrate to -3 in ammonia. The core nitrogen cycle involves four reduction pathways and two oxidation pathways. Nitrogen fixation is the process of reducing atmospheric molecular nitrogen to ammonia, a biologically useful reduced form incorporated into amino acids and other vital compounds. The ability of fixing atmospheric nitrogen by the nitrogenase enzyme complex is present in restricted prokaryotes (diazotrophs). The other reduction pathways are assimilatory nitrate reduction and dissimilatory nitrate reduction both for conversion to ammonia, and denitrification. Denitrification is a respiration in which nitrate or nitrite is reduced as a terminal electron acceptor under low oxygen or anoxic conditions, producing gaseous nitrogen compounds (N2, NO and N2O) to the atmosphere. The two oxidation pathways are nitrification and anaerobic ammonium oxidation (anammox). Nitrification is the oxidation of ammonia (NH3) with oxygen into nitrite followed by the oxidation of nitrite into nitrate. The first step is performed by ammonia-oxidizing microorganisms (e.g., Nitrosomonas and Nitrosococcus) and the second step by nitrite-oxidizing microorganisms (e.g., Nitrobacter). Anammox is a biochemical process of oxidizing ammonium (NH4+) into dinitrogen gas (N2) using nitrite as an electron acceptor. It occurs in the anammoxosome, a membrane bound compartment inside the cytoplasm, of anammox bacteria (e.g., Planctomycetes).
